Pathway: Biosynthesis of nucleotide sugars - Dermacentor albipictus (winter tick)
KEGG pathway dalb01250
Organism: Dermacentor albipictus (winter tick) (Eukaryotes > Animals > other Arthropods > Chelicerates)
Genes are placed on KEGG's reference pathway by orthology. The organism may not use every step.
Class: Pathway map

UDP-GlcNAc biosynthesis, eukaryotes, Fru-6P => UDP-GlcNAc (module M00892, complete in this genome):
1) D-Fructose 6-phosphate => D-Glucosamine 6-phosphate. L-Glutamine + D-Fructose 6-phosphate <=> L-Glutamate + D-Glucosamine 6-phosphate (R00768, EC 2.6.1.16). Catalysed by glutamine---fructose-6-phosphate transaminase (isomerizing): 139061054.
2) D-Glucosamine 6-phosphate => N-Acetyl-D-glucosamine 6-phosphate. Acetyl-CoA + D-Glucosamine 6-phosphate <=> CoA + N-Acetyl-D-glucosamine 6-phosphate (R02058, EC 2.3.1.4). Catalysed by glucosamine-phosphate N-acetyltransferase: Gnpnat (135916770).
3) N-Acetyl-D-glucosamine 6-phosphate <=> N-Acetyl-alpha-D-glucosamine 1-phosphate (R08193, EC 5.4.2.3). Catalysed by phosphoacetylglucosamine mutase: nst (135900723).
4) N-Acetyl-alpha-D-glucosamine 1-phosphate => UDP-N-acetyl-alpha-D-glucosamine. UTP + N-Acetyl-alpha-D-glucosamine 1-phosphate <=> Diphosphate + UDP-N-acetyl-alpha-D-glucosamine (R00416, EC 2.7.7.23). Catalysed by UDP-N-acetylglucosamine/UDP-N-acetylgalactosamine diphosphorylase: mmy (135921398).

UDP-Glc biosynthesis, Glc => UDP-Glc (module M00549, complete in this genome):
1) alpha-D-Glucose => alpha-D-Glucose 6-phosphate. ATP + alpha-D-Glucose <=> ADP + alpha-D-Glucose 6-phosphate (R01786, EC 2.7.1.1). Catalysed by hexokinase: Hex-A (135900851).
2) alpha-D-Glucose 6-phosphate => D-Glucose 1-phosphate. D-Glucose 1-phosphate <=> alpha-D-Glucose 6-phosphate (R00959, EC 5.4.2.2). Catalysed by phosphoglucomutase: Pgm1 (139049496); phosphoglucomutase / phosphopentomutase: Pgm2a (135902595).
3) D-Glucose 1-phosphate => UDP-glucose. UTP + D-Glucose 1-phosphate <=> Diphosphate + UDP-glucose (R00289, EC 2.7.7.9). Catalysed by UTP--glucose-1-phosphate uridylyltransferase: UGP (135919742).

GDP-Man biosynthesis, Man => GDP-Man (module M01015, complete in this genome):
1) D-Mannose => D-Mannose 6-phosphate. ATP + D-Mannose <=> ADP + D-Mannose 6-phosphate (R01326, EC 2.7.1.1). Catalysed by hexokinase: Hex-A.
2) D-Mannose 6-phosphate <=> D-Mannose 1-phosphate (R01818, EC 5.4.2.8). Catalysed by phosphomannomutase: Pmm2 (135917682).
3) D-Mannose 1-phosphate => GDP-mannose. GTP + D-Mannose 1-phosphate <=> Diphosphate + GDP-mannose (R00885, EC 2.7.7.13). Catalysed by mannose-1-phosphate guanylyltransferase: Gmppa (139052818), Gmppb (139061214).

UDP-Gal biosynthesis, Gal => UDP-Gal (module M00554, complete in this genome):
1) alpha-D-Galactose => alpha-D-Galactose 1-phosphate. ATP + alpha-D-Galactose <=> ADP + alpha-D-Galactose 1-phosphate (R01092, EC 2.7.1.6). Catalysed by galactokinase: 139048754.
2) alpha-D-Galactose 1-phosphate => UDP-alpha-D-galactose. UDP-glucose + alpha-D-Galactose 1-phosphate <=> D-Glucose 1-phosphate + UDP-alpha-D-galactose (R00955, EC 2.7.7.12). Catalysed by UDPglucose--hexose-1-phosphate uridylyltransferase: Galt (135914522).

GDP-L-Fuc biosynthesis, GDP-Man => GDP-L-Fuc (module M01016, complete in this genome):
1) GDP-mannose => GDP-4-dehydro-6-deoxy-D-mannose. GDP-mannose <=> GDP-4-dehydro-6-deoxy-D-mannose + H2O (R00888, EC 4.2.1.47). Catalysed by GDPmannose 4,6-dehydratase: Gmd (135912059).
2) GDP-4-dehydro-6-deoxy-D-mannose => GDP-L-fucose. GDP-L-fucose + NADP+ <=> GDP-4-dehydro-6-deoxy-D-mannose + NADPH + H+ (R05692, EC 1.1.1.271). Catalysed by GDP-L-fucose synthase: Gmer (139051062).

GDP-L-Fuc biosynthesis, L-Fuc => GDP-L-Fuc (module M01001, complete in this genome):
1) L-Fucose => L-Fucose 1-phosphate. ATP + L-Fucose <=> ADP + L-Fucose 1-phosphate (R03161, EC 2.7.1.52). Catalysed by fucokinase: 135915995.
2) L-Fucose 1-phosphate => GDP-L-fucose. GTP + L-Fucose 1-phosphate <=> Diphosphate + GDP-L-fucose (R01951, EC 2.7.7.30). Catalysed by fucose-1-phosphate guanylyltransferase: 135914087.

UDP-Xyl/L-Ara biosynthesis, UDP-Glc => UDP-Xyl => UDP-L-Ala (module M00997, partly present):
1) UDP-glucose => UDP-glucuronate. UDP-glucose + H2O + 2 NAD+ <=> UDP-glucuronate + 2 NADH + 2 H+ (R00286, EC 1.1.1.22). Catalysed by UDPglucose 6-dehydrogenase: sgl (135902545).
2) UDP-glucuronate => UDP-D-xylose. UDP-glucuronate <=> UDP-D-xylose + CO2 (R01384, EC 4.1.1.35). Catalysed by UDP-glucuronate decarboxylase: 135901755.
3) UDP-D-xylose <=> UDP-L-arabinose. Reaction R01473. No gene is listed for this step.

Further reactions:
- N-Acetylneuraminate <=> CMP-N-acetylneuraminate. CTP + N-Acetylneuraminate <=> Diphosphate + CMP-N-acetylneuraminate (R01117, EC 2.7.7.43). Catalysed by N-acylneuraminate/3-deoxy-D-glycero-D-galacto-nononate cytidylyltransferase: Csas (139048919).
- D-Fructose 6-phosphate <=> D-Mannose 6-phosphate. D-Mannose 6-phosphate <=> D-Fructose 6-phosphate (R00772, EC 5.3.1.8). Catalysed by mannose-6-phosphate isomerase: Mpi (135917018).
- N-Acetyl-alpha-D-galactosamine 1-phosphate => UDP-N-acetyl-D-galactosamine. UTP + N-Acetyl-alpha-D-galactosamine 1-phosphate <=> Diphosphate + UDP-N-acetyl-D-galactosamine (R10183, EC 2.7.7.83). Catalysed by UDP-N-acetylglucosamine/UDP-N-acetylgalactosamine diphosphorylase: mmy.
- 3-Deoxy-D-glycero-D-galacto-non-2-ulopyranosonate => CMP-3-deoxy-D-glycero-D-galacto-non-2-ulopyranosonate. CTP + 3-Deoxy-D-glycero-D-galacto-non-2-ulopyranosonate <=> Diphosphate + CMP-3-deoxy-D-glycero-D-galacto-non-2-ulopyranosonate (R11441, EC 2.7.7.92). Catalysed by N-acylneuraminate/3-deoxy-D-glycero-D-galacto-nononate cytidylyltransferase: Csas.
- myo-Inositol => D-Glucuronate. myo-Inositol + Oxygen <=> D-Glucuronate + H2O (R01184, EC 1.13.99.1). Catalysed by inositol oxygenase: Miox (135897063).
- N-Acetyl-D-glucosamine => N-Acetyl-D-glucosamine 6-phosphate. ATP + N-Acetyl-D-glucosamine <=> ADP + N-Acetyl-D-glucosamine 6-phosphate (R01201, EC 2.7.1.59). Catalysed by N-acetylglucosamine kinase: Nagk (135901345).
- UDP-glucose <=> UDP-alpha-D-galactose (R00291, EC 5.1.3.2). Catalysed by UDP-glucose 4-epimerase: 139049669, Gale (139061072).
- alpha-D-Glucose 6-phosphate <=> D-Fructose 6-phosphate (R13199, EC 5.3.1.9). Catalysed by glucose-6-phosphate isomerase: Pgi (139054212).
- D-Fructose => D-Fructose 6-phosphate. ATP + D-Fructose <=> ADP + D-Fructose 6-phosphate (R00760, EC 2.7.1.1). Catalysed by hexokinase: Hex-A.
- D-Glucosamine => D-Glucosamine 6-phosphate. ATP + D-Glucosamine <=> ADP + D-Glucosamine 6-phosphate (R01961, EC 2.7.1.1). Catalysed by hexokinase: Hex-A.
- N-Acetyl-D-galactosamine => N-Acetyl-alpha-D-galactosamine 1-phosphate. N-Acetyl-D-galactosamine + ATP <=> N-Acetyl-alpha-D-galactosamine 1-phosphate + ADP (R08967, EC 2.7.1.157). Catalysed by N-acetylgalactosamine kinase: Galk (135902585).

Modules complete in this genome:
- UDP-Glc biosynthesis, Glc => UDP-Glc (M00549)
- UDP-Gal biosynthesis, Gal => UDP-Gal (M00554)
- UDP-GlcNAc biosynthesis, eukaryotes, Fru-6P => UDP-GlcNAc (M00892)
- GDP-L-Fuc biosynthesis, GDP-Man => GDP-L-Fuc (M01016)
- UDP-GlcNAc biosynthesis, GlcNAc => UDP-GlcNAc (M01003)
- GDP-Man biosynthesis, Man => GDP-Man (M01015)
- GDP-L-Fuc biosynthesis, L-Fuc => GDP-L-Fuc (M01001)
- GDP-Man biosynthesis, Fru-6P => GDP-Man (M01000)
